GCA_030296915.1 (dienerlab/2026_strain_course): pyridoxal 5'-phosphate biosynthesis I
Organism: an organism or community that the file does not name
4 reactions and 4 genes.

1. D-erythrose 4-phosphate:NAD+ oxidoreductase (rxn01331_c0), EC 1.2.1.72
   H2O + NAD + D-Erythrose4-phosphate <=> 2 H+ + NADH + 4-Phosphoerythronate  (cytosol)
   Genes: AP028031_1_919

2. 3-Phosphoserine:2-oxoglutarate aminotransferase (rxn02914_c0), EC 2.6.1.52
   2-Oxoglutarate + phosphoserine <=> L-Glutamate + 3-Phosphonooxypyruvate  (cytosol)
   Genes: AP028031_1_1593

3. O-Phospho-4-hydroxy-L-threonine:2-oxoglutarate aminotransferase (rxn03445_c0), EC 2.6.1.52
   2-Oxoglutarate + 4-(Phosphonooxy)-threonine <=> L-Glutamate + 2-Oxo-3-hydroxy-4-phosphobutanoate  (cytosol)
   Genes: AP028031_1_1593

4. 1-Deoxy-D-xylulose-5-phosphate pyruvate-lyase (carboxylating) (rxn03909_c0), EC 2.2.1.7
   H+ + Pyruvate + Glyceraldehyde3-phosphate => CO2 + 1-deoxy-D-xylulose5-phosphate  (cytosol)
   Genes: AP028031_1_1183 or AP028031_1_96

Genes: AP028031_1_919, AP028031_1_1593, AP028031_1_1183, AP028031_1_96